One subsystem of The Consensus Genome-Scale Metabolic Model of Yeast (hongzhonglu/digital_cell_course), a genome-scale metabolic model of Saccharomyces cerevisiae S288C: 27 reactions and 3 genes.

1. 1D-myo-inositol 1-phosphate transport
   1D-myo-inositol 1-phosphate [endoplasmic reticulum] <=> 1D-myo-inositol 1-phosphate [cytoplasm]

2. ADP transport
   ADP [cytoplasm] <=> ADP [endoplasmic reticulum]

3. ATP transport
   ATP [cytoplasm] <=> ATP [endoplasmic reticulum]

4. CO2 transport
   CO2 [cytoplasm] <=> CO2 [endoplasmic reticulum]

5. coenzyme A transport
   CoA [cytoplasm] <=> CoA [endoplasmic reticulum]

6. dolichol phosphate transport
   dolichyl phosphate [cytoplasm] <=> dolichyl phosphate [endoplasmic reticulum]

7. ergosta-5,6,22,24,(28)-tetraen-3beta-ol transport
   ergosta-5,7,22,24(28)-tetraen-3beta-ol [cytoplasm] <=> ergosta-5,7,22,24(28)-tetraen-3beta-ol [endoplasmic reticulum]

8. ergosterol transport
   ergosterol [endoplasmic reticulum] <=> ergosterol [cytoplasm]

9. H+ diffusion
   H+ [cytoplasm] <=> H+ [endoplasmic reticulum]

10. hexacosanoyl-CoA transport
   hexacosanoyl-CoA [cytoplasm] <=> hexacosanoyl-CoA [endoplasmic reticulum]

11. mannan transport
   mannan [cytoplasm] <=> mannan [endoplasmic reticulum]

12. NADP(+) transport
   NADP(+) [cytoplasm] <=> NADP(+) [endoplasmic reticulum]

13. NADPH transport
   NADPH [cytoplasm] <=> NADPH [endoplasmic reticulum]

14. O2 transport
   oxygen [cytoplasm] <=> oxygen [endoplasmic reticulum]

15. palmitoyl-CoA transport
   palmitoyl-CoA [cytoplasm] <=> palmitoyl-CoA [endoplasmic reticulum]

16. squalene transport
   squalene [cytoplasm] <=> squalene [endoplasmic reticulum]

17. squalene-2,3-epoxide transport
   (S)-2,3-epoxysqualene [endoplasmic reticulum] <=> (S)-2,3-epoxysqualene [cytoplasm]

18. tetracosanoyl-CoA transport
   tetracosanoyl-CoA [cytoplasm] <=> tetracosanoyl-CoA [endoplasmic reticulum]

19. water diffusion
   H2O [cytoplasm] <=> H2O [endoplasmic reticulum]
   Genes: AQY2 or AQY1

20. long-chain base transport
   long-chain base backbone [endoplasmic reticulum] => long-chain base backbone [cytoplasm]
   Note: pseudo-reaction part of the SLIMEr formalism (PR #112); units in mg/gDWh

21. long-chain base phosphate transport
   long-chain base phosphate backbone [endoplasmic reticulum] => long-chain base phosphate backbone [cytoplasm]
   Note: pseudo-reaction part of the SLIMEr formalism (PR #112); units in mg/gDWh

22. Manganese-transporting ATPase 1 (EC 3.6.3.-)
   ATP [cytoplasm] + H2O [cytoplasm] + Mn(2+) [cytoplasm] <=> ADP [cytoplasm] + H+ [cytoplasm] + phosphate [cytoplasm] + Mn(2+) [endoplasmic reticulum]
   Genes: SPF1
   Note: added after new annotation (PR #142)

23. acetate transport
   acetate [cytoplasm] <=> acetate [endoplasmic reticulum]
   Note: added after Gapfilling (PR #185); rhea:27814; unknown transporter

24. O-phosphoethanolamine transport
   H+ [cytoplasm] + O-phosphoethanolamine [cytoplasm] <=> H+ [endoplasmic reticulum] + O-phosphoethanolamine [endoplasmic reticulum]
   Note: added after Gapfilling (PR #185); seed:rxn05716; unknown transporter

25. UMP transport
   UMP [cytoplasm] <=> UMP [endoplasmic reticulum]
   Note: added after Gapfilling (PR #185); rhea:27926; unknown transporter

26. glutathione transport
   glutathione [cytoplasm] <=> glutathione [endoplasmic reticulum]
   Note: added after Gapfilling (PR #185); seed:rxn08677; unknown transporter

27. UDP-D-glucose transport
   UDP-D-glucose [cytoplasm] <=> UDP-D-glucose [endoplasmic reticulum]
   Note: added after Gapfilling (PR #185); seed:rxn09353; unknown transporter

Subsystem: Transport [c, er]